One subsystem of AGORA2 Kluyvera intermedia NBRC 102594 ATCC 33110, a genome-scale metabolic model of Kluyvera intermedia NBRC 102594 ATCC 33110, version 2.01: 22 reactions and 28 genes.
Reactions are grouped by the subsystem they have in other AGORA2 strains.

1. aconitase (half-reaction A, Citrate hydro-lyase), EC 4.2.1.3
   Citrate <=> cis-Aconitate + H2O  (cytoplasm)
   Genes: KIN01S_RS00770 or (unknown gene and KIN01S_RS06495)

2. aconitase (half-reaction B, Isocitrate hydro-lyase), EC 4.2.1.3
   cis-Aconitate + H2O <=> Isocitrate  (cytoplasm)
   Genes: KIN01S_RS00770 or (unknown gene and KIN01S_RS06495)

3. Isocitrate lyase, EC 4.1.3.1
   Isocitrate => glyoxylate + Succinate  (cytoplasm)
   Genes: KIN01S_RS19550

4. succinate dehydrogenase, EC 1.3.5.2
   FAD + Succinate <=> FADH2 + Fumarate  (cytoplasm)
   Genes: KIN01S_RS07905 or KIN01S_RS07900 or ((KIN01S_RS10375 or KIN01S_RS07890) and (KIN01S_RS07895 or KIN01S_RS10380) and unknown gene) or KIN01S_RS10365 or KIN01S_RS16405 or KIN01S_RS10370

5. fumarate reductase, EC 1.3.99.1
   Fumarate + Menaquinol 8 => Menaquinone 8 + Succinate  (cytoplasm)
   Genes: KIN01S_RS07895 or KIN01S_RS10380 or (KIN01S_RS10370 and KIN01S_RS07905 and KIN01S_RS07900 and KIN01S_RS16405 and unknown gene and KIN01S_RS10365) or ((KIN01S_RS07895 or KIN01S_RS10380) and (KIN01S_RS10375 or KIN01S_RS07890))

6. Malate dehydrogenase (menaquinone 8 as acceptor), EC 1.1.5.4
   L-malate + Menaquinone 8 => Menaquinol 8 + Oxaloacetate  (cytoplasm)
   Genes: KIN01S_RS01520 or KIN01S_RS02825

7. Malate Dehydrogenase, EC 1.1.1.299, 1.1.1.37
   L-malate + NAD+ <=> H+ + NADH + Oxaloacetate  (cytoplasm)
   Genes: KIN01S_RS05085

8. Oxaloacetate synthase, reversible, EC 2.3.3.1, 2.3.3.3, 4.1.3.7
   Citrate + CoA + H+ <=> Acetyl-CoA + H2O + Oxaloacetate  (cytoplasm)
   Genes: KIN01S_RS07910

9. phosphoenolpyruvate carboxykinase, EC 4.1.1.49
   ATP + Oxaloacetate => ADP + CO2 + Phosphoenolpyruvate  (cytoplasm)
   Genes: KIN01S_RS09365

10. succinate dehydrogenase (irreversible), EC 1.3.5.2
   Ubiquinone-8 + Succinate => Fumarate + Ubiquinol-8  (cytoplasm)
   Genes: KIN01S_RS07895 or KIN01S_RS10380 or (KIN01S_RS16405 and KIN01S_RS07900 and KIN01S_RS07905 and KIN01S_RS10370 and unknown gene and KIN01S_RS10365) or ((KIN01S_RS07895 or KIN01S_RS10380) and (KIN01S_RS10375 or KIN01S_RS07890))

11. fumarate reductase, EC 1.3.99.1
   2-Demethylmenaquinol 8 + Fumarate => 2-Demethylmenaquinone 8 + Succinate  (cytoplasm)
   Genes: KIN01S_RS10380 or KIN01S_RS07895 or (KIN01S_RS16405 and KIN01S_RS07900 and KIN01S_RS07905 and KIN01S_RS10370 and unknown gene and KIN01S_RS10365) or ((KIN01S_RS07895 or KIN01S_RS10380) and (KIN01S_RS10375 or KIN01S_RS07890))

12. succinyl-CoA synthetase (ADP-forming), EC 6.2.1.5
   ATP + CoA + Succinate <=> ADP + phosphate + Succinyl-CoA  (cytoplasm)
   Genes: KIN01S_RS07870 and KIN01S_RS07875

13. succinyl-CoA:enzyme N6-(dihydrolipoyl)lysine S-succinyltransferase, irreversible
   dihydrolipoamide + Succinyl-CoA => S-Succinyldihydrolipoamide + CoA  (cytoplasm)
   Genes: KIN01S_RS07880

14. 3-Carboxy-1-hydroxypropyl-ThPP:lipoamide, EC 1.2.4.2
   3-Carboxy-1-hydroxypropyl-ThPP + lipoamide <=> S-Succinyldihydrolipoamide + Thiamine diphosphate  (cytoplasm)
   Genes: KIN01S_RS07885

15. 2-oxoglutarate dehydrogenase, EC 1.2.4.2
   2-Oxoglutarate + H+ + Thiamine diphosphate => 3-Carboxy-1-hydroxypropyl-ThPP + CO2  (cytoplasm)
   Genes: KIN01S_RS07885

16. fumarate reductase, EC 1.3.99.1
   Fumarate + Ubiquinol-8 => Ubiquinone-8 + Succinate  (cytoplasm)

17. Fumarase, EC 4.2.1.2
   Fumarate + H2O <=> L-malate  (cytoplasm)
   Genes: KIN01S_RS12915 or KIN01S_RS16395 or KIN01S_RS12920

18. (S)-Malate:FAD oxidoreductase, irreversible
   FAD + L-malate => FADH2 + Oxaloacetate  (cytoplasm)
   Genes: KIN01S_RS02825 or KIN01S_RS01520

19. Malate dehydrogenase (ubiquinone 8 as acceptor), EC 1.1.5.4
   L-malate + Ubiquinone-8 => Oxaloacetate + Ubiquinol-8  (cytoplasm)
   Genes: KIN01S_RS02825 or KIN01S_RS01520

20. malic enzyme (NAD), EC 1.1.1.38
   L-malate + NAD+ => CO2 + NADH + Pyruvate  (cytoplasm)
   Genes: KIN01S_RS03595

21. Citrate Lyase, EC 4.1.3.6
   Citrate => Acetate + Oxaloacetate  (cytoplasm)
   Genes: KIN01S_RS02215 or KIN01S_RS02220 or KIN01S_RS02210

22. succinate dehyrdogenase, EC 1.3.99.1
   FADH2 + Ubiquinone-8 <=> FAD + Ubiquinol-8  (cytoplasm)
   Genes: ((KIN01S_RS07895 or KIN01S_RS10380) and (KIN01S_RS07890 or KIN01S_RS10375)) or KIN01S_RS07905 or KIN01S_RS07900

Subsystem: Citric acid cycle